Valine, leucine and isoleucine degradation in Listeria monocytogenes serotype 1/2a str. 98-2035
Subsystem of 1196178.3 (emmamglass/PATHGENN), a genome-scale metabolic model of Listeria monocytogenes serotype 1/2a str. 98-2035. It holds 14 reactions and 11 genes.
The model file names no subsystems; reactions are grouped by the subsystem or pathway that their identifiers have in BiGG, VMH, KEGG or MetaCyc, so a group may be only a fragment of its pathway.
Identifiers like lmo:lmo1005 are KEGG genes, often of other species, which seem to stand in for this genome's matching genes.

- (2R)-3-hydroxy-2-methylpropanoate + NAD <=> (2S)-2-methyl-3-oxopropanoate + NADH + H+ in the cytosol. 3-Hydroxy-2-methylpropanoate:NAD+ oxidoreductase (EC 1.1.1.31, 1.1.1.35), encoded by lmo:lmo1005 or rhj:HZY79_16025 or agg:C1N71_08175.
- NAD + CoA + (2S)-2-methyl-3-oxopropanoate <=> NADH + CO2 + Propionyl-CoA in the cytosol. Methylmalonate-Semialdehyde Dehydrogenase (Acylating) (EC 1.2.1.27), encoded by lmn:LM5578_0417.
- L-Valine + 2-Oxoglutarate <=> L-Glutamate + 3-Methyl-2-oxobutanoate in the cytosol. Valine Transaminase (EC 2.6.1.42, 2.6.1.6), encoded by lmn:LM5578_1060.
- L-Isoleucine + 2-Oxoglutarate <=> L-Glutamate + 3MOP in the cytosol. Isoleucine Transaminase (EC 2.6.1.42), encoded by lmn:LM5578_1060.
- L-Leucine + 2-Oxoglutarate <=> L-Glutamate + 4MOP in the cytosol. BRANCHED-CHAINAMINOTRANSFERLEU-RXN (EC 2.6.1.42, 2.6.1.6, 2.6.1.67), encoded by lmn:LM5578_1060.
- 4MOP + TPP + H+ <=> 3-Methyl-1-hydroxybutyl-TPP + CO2 in the cytosol. 3-methyl-2-oxobutanoate dehydrogenase, 4-Methyl-2-oxopentanoate transforming (EC 1.2.4.4), encoded by sta:STHERM_c19760 or lmo:lmo1372 or lmn:LM5578_1513.
- 3MOP + TPP + H+ <=> 2-Methyl-1-hydroxybutyl-TPP + CO2 in the cytosol. 3-methyl-2-oxobutanoate dehydrogenase, 3-Methyl-2-oxopentanoate transforming (EC 1.2.4.4), encoded by sta:STHERM_c19760 or lmo:lmo1372 or lmn:LM5578_1513.
- TPP + H+ + 3-Methyl-2-oxobutanoate <=> CO2 + 2-Methyl-1-hydroxypropyl-TPP in the cytosol. 3-methyl-2-oxobutanoate dehydrogenase (EC 1.2.4.4), encoded by sta:STHERM_c19760 or lmo:lmo1372 or lmn:LM5578_1513.
- 2-Methyl-1-hydroxypropyl-TPP + Lipoamide <=> TPP + S-(2-Methylpropionyl)-dihydrolipoamide in the cytosol. 3-methyl-2-oxobutanoate dehydrogenase, 2-Methyl-1-hydroxypropyl-ThPP transforming (EC 1.2.4.4), encoded by sta:STHERM_c19760 or lmo:lmo1372 or lmn:LM5578_1513.
- CoA + S-(2-Methylpropionyl)-dihydrolipoamide <=> Isobutyryl-CoA + Dihydrolipoamide in the cytosol. Dihydrolipoyllysine-Residue (2-Methylpropanoyl)Transferase, Isobutyryl-Coa Forming (EC 2.3.1.168), encoded by lmn:LM5578_1514.
- Methacrylyl-CoA + H2O <=> (S)-3-Hydroxyisobutyryl-CoA in the cytosol. (S)-3-Hydroxyisobutyryl-CoA hydro-lyase (EC 4.2.1.17), encoded by dex:HWD60_13890.
- Dimethylacryloyl-CoA + H2O <=> 3-Hydroxyisovaleryl-CoA in the cytosol. Enoyl-Coa Hydratase, 3-Hydroxyisovaleryl-Coa Forming (EC 4.2.1.17), encoded by dex:HWD60_13890.
- 2-methyl-3-hydroxy-butyryl-CoA <=> Tiglyl-CoA + H2O in the cytosol. Unsaturated Acyl-Coa Hydratase (EC 4.2.1.17), encoded by dex:HWD60_13890.
- L-methylmalonyl-CoA <=> Succinyl-CoA in the cytosol. (R)-Methylmalonyl-Coa Coa-Carbonylmutase (EC 5.4.99.2), encoded by lis:LIL_20263.